39496.0 (lanl/friendlyNets), a genome-scale metabolic model of Eubacterium ventriosum: subsystems with one or two reactions
The model file names no subsystems; reactions are grouped by the subsystem or pathway that their identifiers have in BiGG, VMH, KEGG or MetaCyc, so a group may be only a fragment of its pathway.

Benzoate degradation
1. (S)-3-Hydroxybutanoyl-CoA:NADP+ oxidoreductase, EC 1.1.1.157
   NADP + (S)-3-Hydroxybutyryl-CoA <=> NADPH + Acetoacetyl-CoA + H+  (cytosol)
   Genes: NQ558_RS06895
2. 4-Carboxymuconolactone carboxy-lyase, EC 4.1.1.44
   4-Carboxymuconolactone + H+ => 3-oxoadipate-enol-lactone + CO2  (cytosol)
   Genes: NQ558_RS13030 or NQ558_RS10910

S-adenosyl-L-methionine cycle I
1. S-ribosylhomocysteine lyase, EC 4.4.1.21
   S-Ribosylhomocysteine => Homocysteine + 4-5-dihydroxy-2-3-pentanedione  (cytosol)
   Genes: NQ558_RS11705

Methane metabolism
1. ATP:D-fructose-6-phosphate 1-phosphotransferase, EC 2.7.1.11
   D-fructose-6-phosphate + ATP => D-fructose-1,6-bisphosphate + ADP + H+  (cytosol)
   Genes: NQ558_RS07810
2. D-fructose-1,6-bisphosphate D-glyceraldehyde-3-phosphate-lyase (glycerone-phosphate-forming), EC 4.1.2.13
   D-fructose-1,6-bisphosphate <=> Glycerone-phosphate + Glyceraldehyde3-phosphate  (cytosol)
   Genes: fba

(aminomethyl)phosphonate degradation
1. diphosphate phosphohydrolase, EC 3.6.1.1
   H2O + PPi => 2 Phosphate + H+  (cytosol)
   Genes: NQ558_RS05900

Taurine and hypotaurine metabolism
1. ATP:acetate phosphotransferase, EC 2.7.2.1, 2.7.2.15
   ATP + Acetate <=> Acetylphosphate + ADP  (cytosol)
   Genes: NQ558_RS08295
2. acetyl-CoA:phosphate acetyltransferase, EC 2.3.1.8
   Phosphate + Acetyl-CoA <=> CoA + Acetylphosphate  (cytosol)
   Genes: pta

Streptomycin biosynthesis
1. dTDPglucose 4,6-hydro-lyase, EC 4.2.1.46
   dTDPglucose => dTDP-4-oxo-6-deoxy-D-glucose + H2O  (cytosol)
   Genes: rfbB
2. ATP:D-glucose 6-phosphotransferase, EC 2.7.1.1, 2.7.1.2
   ATP + D-Glucose => ADP + H+ + D-glucose-6-phosphate  (cytosol)
   Genes: NQ558_RS05350

Phenylalanine metabolism
1. acetaldehyde:NAD+ oxidoreductase (CoA-acetylating), EC 1.2.1.10
   Acetaldehyde + NAD + CoA <=> NADH + Acetyl-CoA + H+  (cytosol)
   Genes: NQ558_RS11095 or NQ558_RS12025
2. L-Phenylalanine:2-oxoglutarate aminotransferase, EC 2.6.1.1, 2.6.1.5, 2.6.1.57
   2-Oxoglutarate + L-Phenylalanine <=> L-Glutamate + Phenylpyruvate  (cytosol)
   Genes: NQ558_RS07030 or NQ558_RS04180 or NQ558_RS07030 or hisC or hisC

Fatty Acid Degradation
1. Acetyl-CoA:acetyl-CoA C-acetyltransferase, EC 2.3.1.9
   2 Acetyl-CoA <=> CoA + Acetoacetyl-CoA  (cytosol)
   Genes: NQ558_RS06885 or NQ558_RS06885

L-lysine biosynthesis I
1. L-Aspartate-4-semialdehyde hydro-lyase (adding pyruvate and cyclizing), EC 4.2.1.52
   L-Aspartate4-semialdehyde + Pyruvate => Dihydrodipicolinate + 2 H2O + H+  (cytosol)
   Genes: dapA

Riboflavin metabolism
1. ATP:riboflavin 5'-phosphotransferase, EC 2.7.1.26
   Riboflavin + ATP => FMN + ADP + H+  (cytosol)
   Genes: NQ558_RS10270
2. ATP:FMN adenylyltransferase, EC 2.7.7.2
   ATP + FMN => FAD + PPi  (cytosol)
   Genes: NQ558_RS10270

Nitrogen metabolism
1. ammonia:NAD+ oxidoreductase, EC 1.7.1.10, 1.7.99.1
   H2O + NAD + NH3 <=> Hydroxylamine + NADH + 2 H+  (cytosol)
   Genes: WP_040446818.1
2. carbamate hydro-lyase, EC 3.5.1.110, 4.2.1.104
   Carbamate + 2 H+ => CO2 + NH3  (cytosol)

Aminoacyl-tRNA biosynthesis
1. L-Proline:tRNA(Pro) ligase (AMP-forming), EC 6.1.1.15
   tRNA(Pro) + ATP + L-Proline => L-Prolyl-tRNA(Pro) + PPi + AMP + 2 H+  (cytosol)
   Genes: NQ558_RS00855

rubber biosynthesis
1. Farnesyl diphosphate:Isopentenyl diphosphate farnesyl cistransferase, EC 2.5.1.-
   Farnesyldiphosphate + Isopentenyldiphosphate => trans,trans,cis-Geranylgeranyl diphosphate + PPi + H+  (cytosol)
   Genes: NQ558_RS07285

glycerol degradation V
1. Phosphoenolpyruvate:glycerone phosphotransferase, EC 2.7.1.121
   Phosphoenolpyruvate + Glycerone <=> Pyruvate + Glycerone-phosphate  (cytosol)
   Genes: NQ558_RS02045

Glutathione metabolism
1. L-cysteinylglycine dipeptidase, EC 3.4.11.1, 3.4.11.2, 3.4.11.23
   H2O + Cys-Gly <=> Glycine + L-Cysteine  (cytosol)
   Genes: map

ATP biosynthesis
1. F(1)-ATPase, EC 3.6.3.14, 7.1.2.2
   ADP [cytosol] + Phosphate [cytosol] + 4 H+ [extracellular space] <=> H2O [cytosol] + ATP [cytosol] + 3 H+ [cytosol]
   Genes: NQ558_RS10510 or atpE or (atpH and atpD and atpG and NQ558_RS10475 and atpA)
2. coupling factors (F0, F1 and CF1), EC 3.6.3.14, 7.1.2.2
   ADP [cytosol] + Phosphate [cytosol] + 4 H+ [extracellular space] => H2O [cytosol] + ATP [cytosol] + 3 H+ [cytosol]

D-Alanine metabolism
1. alanine racemase, EC 5.1.1.1
   L-Alanine <=> D-Alanine  (cytosol)
   Genes: WP_156774989.1
2. D-AlanineD-Alanine ligase (ADP-forming), EC 6.3.2.4
   ATP + 2 D-Alanine => ADP + Phosphate + H+ + Ala-Ala  (cytosol)
   Genes: NQ558_RS08995

superpathway of methylglyoxal degradation
1. D-lactate dehydrogenase, EC 1.1.-.-, 1.1.2.4, 1.1.5.-
   D-Lactate + Ubiquinone-8 => Pyruvate + Ubiquinol-8  (cytosol)
   Genes: NQ558_RS05810

ophiobolin F biosynthesis
1. geranylgeranyl-diphosphate:isopentenyl-diphosphate transtransferase, EC 2.5.1.81
   Geranylgeranyl diphosphate + Isopentenyldiphosphate => pendp + PPi + H+  (cytosol)
   Genes: NQ558_RS08930 or NQ558_RS10880

Sulfur metabolism
1. adenosine 3',5'-bisphosphate,sulfite:oxidized-thioredoxin oxidoreductase (3'-phosphoadenosine-5'-phosphosulfate -forming), EC 1.8.4.8
   3-phosphoadenylylsulfate + trdrd => Adenosine 3-5-bisphosphate + H+ + Sulfite + trdox  (cytosol)
   Genes: trxA

beta-Alanine metabolism
1. L-aspartate 1-carboxy-lyase (beta-alanine-forming), EC 4.1.1.11, 4.1.1.15
   L-Aspartate + H+ => beta-Alanine + CO2  (cytosol)
   Genes: panD
2. (R)-Pantoate:beta-alanine ligase (AMP-forming), EC 6.3.2.1
   Pantoate + ATP + beta-Alanine => PPi + AMP + 2 H+ + PAN  (cytosol)
   Genes: panC

long-chain fatty acid activation
1. acyl-coenzyme A ligase, EC 6.2.1.3
   ATP + CoA + ocdca => strcoa + PPi + AMP + H+  (cytosol)
   Genes: NQ558_RS01110
2. acyl-coenzyme A ligase, EC 6.2.1.3
   ATP + CoA + Myristic acid => PPi + AMP + H+ + Myristoyl-CoA  (cytosol)
   Genes: NQ558_RS01110

Caprolactam degradation
1. epsilon-Caprolactone lactonohydrolase, EC 3.1.1.-, 3.1.1.17
   2-Oxepanone + H2O <=> 6-Hydroxyhexanoate + H+  (cytosol)
   Genes: NQ558_RS12565

Lipopolysaccharide biosynthesis
1. (R)-3-Hydroxytetradecanoly-[acyl-carrier-protein]:UDP-N-acetyl-glucosamine 3-O-(3-hydroxytetradecanoyl)transferase, EC 2.3.1.129
   UDP-N-acetylglucosamine + H+ + HMA => UDP-3-O-(beta-hydroxymyristoyl)-N-acetylglucosamine + ACP  (cytosol)
   Genes: acpP or acpP

9-decynoate biosynthesis
1. acyl-[acyl-carrier-protein] synthetase  (n-C10:0), EC 6.2.1.20
   Decanoate + ATP + ACP => PPi + AMP + H+ + Decanoyl-ACP  (cytosol)
   Genes: acpP or acpP

sedoheptulose bisphosphate bypass
1. ATP:Sedoheptulose 7-phosphate 1-phosphotransferase, EC 2.7.1.11
   ATP + Sedoheptulose7-phosphate => ADP + H+ + Sedoheptulose 1,7-bisphosphate  (cytosol)
   Genes: NQ558_RS07810

thiamine diphosphate biosynthesis I (E. coli)
1. thiamin phosphate synthase, EC 2.5.1.3
   (2R,5Z)-4-methyl-5-[2-(phosphonatooxy)ethylidene]-2,5-dihydro-1,3-thiazole-2-carboxylate + 2 H+ + 4-Amino-2-methyl-5-diphosphomethylpyrimidine => CO2 + PPi + Thiamine phosphate  (cytosol)
   Genes: thiE or thiE

base-degraded thiamine salvage
1. 4-amino-5-aminomethyl-2-methylpyrimidine aminohydrolase, EC 3.5.99.2
   (4-amino-2-methylpyrimidin-5-yl)methanaminium + H2O + H+ <=> NH3 + Toxopyrimidine  (cytosol)
   Genes: NQ558_RS03210

thiazole biosynthesis II (aerobic bacteria)
1. thiazole synthase, EC 2.8.1.10
   C-terminal Gly-Gly residue + 2 H2O + H+ + (2R,5Z)-4-methyl-5-[2-(phosphonatooxy)ethylidene]-2,5-dihydro-1,3-thiazole-2-carboxylate => Iminoglycine + C-terminal Gly-NH-CH(2)-C(O)SH residue + 1-deoxy-D-xylulose5-phosphate  (cytosol)
   Genes: WP_259907646.1

S-methyl-5'-thioadenosine degradation III
1. S-methyl-5'-thioadenosine amidohydrolase, EC 3.5.4.31
   H2O + H+ + 5-Methylthioadenosine => 5'-Deoxy-5'-methylthioinosine + NH3  (cytosol)
   Genes: NQ558_RS01255 or NQ558_RS01255

methylerythritol phosphate pathway I
1. rxn43581_c0, EC 1.17.7.3
   Oxidized-flavodoxins + H2O + 1-Hydroxy-2-methyl-2-butenyl 4-diphosphate <=> Reduced-flavodoxins + 2 H+ + 2-C-methyl-D-erythritol2-4-cyclodiphosphate  (cytosol)
   Genes: ispG

glycogen degradation I
1. maltodextrin phosphorylase, EC 2.4.1.1
   Phosphate + Maltotetraose => Glucose-1-phosphate + Amylotriose  (cytosol)
   Genes: NQ558_RS07125 or WP_040446241.1

Lysine degradation
1. 6-Amino-2-oxohexanoate cyclation
   2-Oxo-6-aminocaproate => delta1-Piperideine-2-carboxylate + H2O + H+  (cytosol)

Tryptophan metabolism
1. rxn02989
   2-Amino-3-carboxymuconate semialdehyde => H2O + Quinolinate  (cytosol)

L-lysine degradation VII
1. RXN-8243
   H2O2 + 2-Oxo-6-aminocaproate => 5-Aminopentanoate + H2O + CO2  (cytosol)

poly(ribitol phosphate) wall teichoic acid biosynthesis I (B. subtilis)
1. UDP-N-acetyl-D-mannosamine:N-acetyl-beta-D-glucosaminyldiphosphoundecaprenol beta-1,4-N-acetylmannosaminyltransferase, EC 2.4.1.187
   UDP-N-acetyl-D-mannosamine + Undecaprenyl diphospho N-acetyl-glucosamine => UDP + N-Acetyl-beta-D-mannosaminyl-1,4-N-acetyl-D- glucosaminyldiphosphoundecaprenol  (cytosol)

Synthesis and degradation of ketone bodies
1. succinyl-CoA:acetoacetate CoA-transferase, EC 2.8.3.5
   Succinate + Acetoacetyl-CoA => Succinyl-CoA + Acetoacetate  (cytosol)

enterobacterial common antigen biosynthesis
1. UDP-N-acetyl-D-glucosamine:undecaprenyl-phosphate N-acetyl-D-glucosamine phosphotransferase, EC 2.7.8.33
   UDP-N-acetylglucosamine + Undecaprenylphosphate => UMP + Undecaprenyl diphospho N-acetyl-glucosamine  (cytosol)

trehalose biosynthesis I
1. UDPglucose:D-glucose-6-phosphate 1-alpha-D-glucosyltransferase, EC 2.4.1.15
   UDP + Trehalose 6-phosphate => UDP-glucose + D-glucose-6-phosphate  (cytosol)

Tyrosine metabolism
1. L-tyrosine:pyruvate aminotransferase, EC 2.6.1.58
   Pyruvate + L-Tyrosine => L-Alanine + p-hydroxyphenylpyruvate  (cytosol)

L-histidine degradation V
1. rxn45106_c0, EC 2.6.1.58
   Pyruvate + L-Histidine => L-Alanine  (cytosol)

mixed acid fermentation
1. phosphate:oxaloacetate carboxy-lyase (phosphorylating), EC 4.1.1.31
   Phosphate + Oxaloacetate => Phosphoenolpyruvate + H2CO3  (cytosol)